One subsystem of Path2Models BMID000000140361, a genome-scale metabolic model of Leptospira interrogans serogroup Icterohaemorrhagiae serovar copenhageni (strain Fiocruz L1-130): 11 reactions and 25 genes.
The model assigns no subsystems; reactions are grouped by the KEGG pathway of their KEGG reaction, so a group may be only a fragment of its pathway. Arrows are two-way because the pipeline did not curate directions.

1. (S)-3-Hydroxybutanoyl-CoA hydro-lyase, EC 4.2.1.-, 4.2.1.116, 4.2.1.17, 4.2.1.55
   H2O + crotonoyl-CoA(4-) <=> (S)-3-hydroxybutanoyl-CoA(4-)  (intracellular)
   Genes: LIC_RS13460 or LIC_RS12770 or MetaCyc_GHQI_66_MONOMER or MetaCyc_GHQI_566_MONOMER or MetaCyc_GHQI_799_MONOMER or MetaCyc_GHQI_1667_MONOMER or MetaCyc_GHQI_2488_MONOMER or MetaCyc_GHQI_2622_MONOMER or MetaCyc_GHQI_2717_MONOMER

2. Acetyl-CoA:acetyl-CoA C-acetyltransferase, EC 2.3.1.16, 2.3.1.9
   CoA + acetoacetyl-CoA(4-) <=> 2 acetyl-CoA(4-)  (intracellular)
   Genes: LIC_RS02070 or LIC_RS05035 or LIC_RS16980

3. R04313, EC 3.4.-.-
   2 H2O + Protein N6,N6,N6-trimethyl-L-lysine <=> N(6),N(6),N(6)-trimethyl-L-lysine + 2 protein polypeptide chain  (intracellular)
   Genes: LIC_RS02780

4. 2-Oxoadipate:lipoamde 2-oxidoreductase(decarboxylating and acceptor-succinylating), EC 1.2.4.2
   2 H(+) + 2-oxoadipate(2-) + Enzyme N6-(lipoyl)lysine <=> CO(2) + [Dihydrolipoyllysine-residue succinyltransferase] S-glutaryldihydrolipoyllysine  (intracellular)
   Genes: LIC_RS12655

5. Glutaryl-CoA:dihydrolipoamide S-succinyltransferase, EC 2.3.1.61
   dihydrolipoylprotein + glutaryl-CoA(5-) <=> CoA + [Dihydrolipoyllysine-residue succinyltransferase] S-glutaryldihydrolipoyllysine  (intracellular)
   Genes: odhB

6. L-Lysine 2,3-aminomutase, EC 5.4.3.2
   L-lysinium(1+) <=> (3S)-3,6-diammoniohexanoate  (intracellular)
   Genes: LIC_RS06705 or LIC_RS19175 or MetaCyc_GHQI_3713_MONOMER or MetaCyc_GHQI_1301_MONOMER

7. (3S)-3,6-Diaminohexanoate 5,6-aminomutase, EC 5.4.3.3
   (3S)-3,6-diammoniohexanoate <=> (3S,5S)-3,5-diammoniohexanoate  (intracellular)

8. L-erythro-3,5-diaminohexanoate:NAD+ oxidoreductase (deaminating), EC 1.4.1.11, 1.4.1.-
   H(+) + NADH(2-) + NH4(+) + (5S)-5-amino-3-oxohexanoic acid zwitterion <=> (3S,5S)-3,5-diammoniohexanoate + H2O + NAD(+)  (intracellular)

9. 4-Trimethylammoniobutanal:NAD+ 1-oxidoreductase, EC 1.2.1.3, 1.2.1.47
   H2O + NAD(+) + 4-trimethylammoniobutanal <=> 2 H(+) + NADH(2-) + 4-(trimethylammonio)butanoate  (intracellular)
   Genes: LIC_RS14170

10. Butanoyl-CoA:(acceptor) 2,3-oxidoreductase, EC 1.3.1.44, 1.3.8.1, 1.3.99.2
   H(+) + NADH(2-) + crotonoyl-CoA(4-) <=> butanoyl-CoA + NAD(+)  (intracellular)
   Genes: LIC_RS03025 or LIC_RS06925 or LIC_RS10090 or LIC_RS13070 or LIC_RS16885

11. L-3-Aminobutyryl-CoA ammonia-lyase, EC 4.3.1.14
   NH4(+) + crotonoyl-CoA(4-) <=> L-3-aminobutanoyl-CoA(3-)  (intracellular)

Subsystem: Lysine degradation